One subsystem of Path2Models BMID000000140483, a genome-scale metabolic model of Yersinia pseudotuberculosis serotype IB (strain PB1/+): 4 reactions and 6 genes.
The model assigns no subsystems; reactions are grouped by the KEGG pathway of their KEGG reaction, so a group may be only a fragment of its pathway. Arrows are two-way because the pipeline did not curate directions.

reaction | equation | compartment | EC | gene rule | PMID
3,4-Dihydroxy-L-phenylalanine carboxy-lyase | H(+) + L-dopa zwitterion <=> CO(2) + dopamine | intracellular | 4.1.1.25, 4.1.1.28 | YPTS_1322 or MetaCyc_GHIH_1440_MONOMER | -
L-tyrosine carboxy-lyase (tyramine-forming) | H(+) + L-tyrosine zwitterion <=> CO(2) + tyramine | intracellular | 4.1.1.25, 4.1.1.28 | YPTS_1322 | -
L-tyrosine:2-oxoglutarate aminotransferase | 2-oxoglutarate + L-tyrosine zwitterion <=> 3-(4-hydroxyphenyl)pyruvate + L-glutamate | intracellular | 2.6.1.1, 2.6.1.5, 2.6.1.57, 2.6.1.9 | YPTS_1536 or YPTS_1669 or YPTS_0400 or MetaCyc_GHIH_498_MONOMER | -
L-Tyrosine:oxygen oxidoreductase (deaminating) | H(+) + H2O + dioxygen + L-tyrosine zwitterion <=> H(+) + NH4(+) + 3-(4-hydroxyphenyl)pyruvate + hydrogen peroxide | intracellular | 1.4.3.2 | YPTS_0400 or YPTS_1536 or YPTS_1669 | -

Genes: YPTS_1322, MetaCyc_GHIH_1440_MONOMER, YPTS_1536, YPTS_1669, YPTS_0400, MetaCyc_GHIH_498_MONOMER

Subsystem: Isoquinoline alkaloid biosynthesis